Glycine and Serine Metabolism in Lactobacillus animalis KCTC 3501 DSM 20602
Subsystem of EMBL GEMs Lactobacillus animalis KCTC 3501 DSM 20602, a genome-scale metabolic model of Lactobacillus animalis KCTC 3501 DSM 20602. It holds 7 reactions and 6 genes.
The model file names no subsystems; reactions are grouped by the subsystem or pathway that their identifiers have in BiGG, VMH, KEGG or MetaCyc, so a group may be only a fragment of its pathway.

reaction | equation | compartment | EC | gene rule | PMID
Glycerate kinase | ATP + (R)-Glycerate -> D-Glycerate 2-phosphate + ADP + H+ | cytosol | 2.7.1.31 | WP_010689699.1 | -
Phosphoglycerate dehydrogenase | 3-Phospho-D-glycerate + Nicotinamide adenine dinucleotide -> 3-Phosphohydroxypyruvate + H+ + Nicotinamide adenine dinucleotide - reduced | cytosol | 1.1.1.95 | - | -
Phosphoserine transaminase | 3-Phosphohydroxypyruvate + L-Glutamate -> 2-Oxoglutarate + O-Phospho-L-serine | cytosol | 2.6.1.52 | WP_010688407.1 | -
Phosphoserine phosphatase (L-serine) | H2O + O-Phospho-L-serine -> Phosphate + L-Serine | cytosol | 3.1.3.3 | GSR62_RS00485 | -
Glycine hydroxymethyltransferase, reversible | L-Serine + 5,6,7,8-Tetrahydrofolate <-> Glycine + H2O + 5,10-Methylenetetrahydrofolate | cytosol | 2.1.2.1 | glyA | -
Glycine C-acetyltransferase | Acetyl-CoA + Glycine <-> L-2-Amino-3-oxobutanoate + Coenzyme A | cytosol | 2.3.1.37 | - | -
L-serine deaminase | L-Serine -> Ammonium + Pyruvate | cytosol | 4.3.1.19 | WP_010689287.1 and WP_010689288.1 | -